Transport, Inner Membrane in Staphylococcus simulans
Subsystem of KBase model GCF_001559115.1, a genome-scale metabolic model of Staphylococcus simulans. It holds 29 reactions and 41 genes.
The model file names no subsystems; reactions are grouped by the subsystem or pathway that their identifiers have in BiGG, VMH, KEGG or MetaCyc, so a group may be only a fragment of its pathway.

1. Cob(1)alamin transport via ABC system (rxn10147_c0), EC 3.6.3.33
   H2O [cytosol] + ATP [cytosol] + Cbl [extracellular space] => ADP [cytosol] + Phosphate [cytosol] + H+ [cytosol] + Cbl [cytosol]
   Genes: AL483_RS08550

2. D-glucosamine transport via PEP:Pyr PTS (rxn05569_c0)
   Phosphoenolpyruvate [cytosol] + GLUM [extracellular space] <=> Pyruvate [cytosol] + D-Glucosamine phosphate [cytosol]
   Genes: AL483_RS06410

3. D-fructose transport via PEP:Pyr PTS (rxn05560_c0)
   Phosphoenolpyruvate [cytosol] + D-Fructose [extracellular space] <=> Pyruvate [cytosol] + D-fructose-1-phosphate [cytosol]
   Genes: AL483_RS06410 and AL483_RS08100

4. mannitol transport via PEP:Pyr PTS (rxn05617_c0)
   Phosphoenolpyruvate [cytosol] + D-Mannitol [extracellular space] <=> Pyruvate [cytosol] + D-mannitol-1-phosphate [cytosol]
   Genes: AL483_RS01575 and AL483_RS06410

5. maltose transport via PEP:Pyr PTS (rxn05607_c0)
   Phosphoenolpyruvate [cytosol] + Maltose [extracellular space] <=> Pyruvate [cytosol] + maltose-6-phosphate [cytosol]
   Genes: AL483_RS06410

6. sucrose transport via PEP:Pyr PTS (rxn05655_c0)
   Phosphoenolpyruvate [cytosol] + Sucrose [extracellular space] <=> Pyruvate [cytosol] + 6-Phosphosucrose [cytosol]
   Genes: AL483_RS05040 and AL483_RS06410

7. Galactitol transport via PEP:Pyr PTS (rxn05567_c0)
   Phosphoenolpyruvate [cytosol] + Dulcose [extracellular space] <=> Pyruvate [cytosol] + Galactitol 1-phosphate [cytosol]
   Genes: AL483_RS06410

8. N-Acetyl-D-glucosamine transport via PEP:Pyr PTS (rxn05485_c0)
   Phosphoenolpyruvate [cytosol] + N-Acetyl-D-glucosamine [extracellular space] <=> Pyruvate [cytosol] + N-Acetyl-D-glucosamine 6-phosphate [cytosol]
   Genes: AL483_RS03290 and AL483_RS06410

9. arbutin transport via PEP:Pyr PTS (rxn05501_c0)
   Phosphoenolpyruvate [cytosol] + Ursin [extracellular space] <=> Pyruvate [cytosol] + Arbutin-6P [cytosol]
   Genes: AL483_RS06410

10. D-sorbitol transport via PEP:Pyr PTS (rxn10184_c0)
   Phosphoenolpyruvate [cytosol] + Sorbitol [extracellular space] <=> Pyruvate [cytosol] + Sorbitol 6-phosphate [cytosol]
   Genes: AL483_RS06410

11. D-mannose transport via PEP:Pyr PTS (rxn05610_c0)
   Phosphoenolpyruvate [cytosol] + D-Mannose [extracellular space] <=> Pyruvate [cytosol] + D-mannose-6-phosphate [cytosol]
   Genes: AL483_RS10365 and AL483_RS06410

12. D-glucose transport via PEP:Pyr PTS (rxn05226_c0)
   D-Glucose [extracellular space] + Phosphoenolpyruvate [cytosol] <=> Pyruvate [cytosol] + D-glucose-6-phosphate [cytosol]
   Genes: (AL483_RS04935 and AL483_RS04930 and AL483_RS04605) or (AL483_RS04935 and AL483_RS04930 and AL483_RS06410 and AL483_RS04605)

13. trehalose transport via PEP:Pyr PTS (rxn02005_c0)
   Phosphoenolpyruvate [cytosol] + TRHL [extracellular space] <=> Pyruvate [cytosol] + Trehalose 6-phosphate [cytosol]
   Genes: AL483_RS09390 and AL483_RS06410

14. Na+/glutamate symport (rxn05298_c0)
   L-Glutamate [extracellular space] + Na+ [extracellular space] <=> L-Glutamate [cytosol] + Na+ [cytosol]
   Genes: AL483_RS02820 and AL483_RS00435

15. D-gluconate transport via proton symport, reversible (rxn05571_c0)
   H+ [extracellular space] + GLCN [extracellular space] <=> H+ [cytosol] + GLCN [cytosol]
   Genes: AL483_RS00095

16. arginine/ornithine antiporter (rxn10131_c0)
   L-Arginine [extracellular space] + Ornithine [cytosol] <=> L-Arginine [cytosol] + Ornithine [extracellular space]
   Genes: AL483_RS11950 and AL483_RS11035 and AL483_RS11250

17. nonpolar-amino-acid-transporting ATPase (rxn05219_c0), EC 3.6.3.22
   H2O [cytosol] + ATP [cytosol] + L-Methionine [extracellular space] => ADP [cytosol] + Phosphate [cytosol] + L-Methionine [cytosol] + H+ [cytosol]
   Genes: AL483_RS11430 and AL483_RS07460 and AL483_RS08130 and AL483_RS11435 and AL483_RS07455

18. choline transport via ABC system (rxn05159_c0)
   H2O [cytosol] + ATP [cytosol] + Choline [extracellular space] => ADP [cytosol] + Phosphate [cytosol] + H+ [cytosol] + Choline [cytosol]
   Genes: AL483_RS00165 and AL483_RS00175 and AL483_RS11315 and AL483_RS00170 and AL483_RS00180

19. spermidine transport via ABC system (rxn05175_c0), EC 3.6.3.31
   H2O [cytosol] + ATP [cytosol] + Spermidine [extracellular space] => ADP [cytosol] + Phosphate [cytosol] + H+ [cytosol] + Spermidine [cytosol]
   Genes: AL483_RS06315 and AL483_RS06325 and AL483_RS06320 and AL483_RS06330

20. D-methionine transport via ABC system (rxn05183_c0), EC 7.4.2.j
   H2O [cytosol] + ATP [cytosol] + D-Methionine [extracellular space] => ADP [cytosol] + Phosphate [cytosol] + H+ [cytosol] + D-Methionine [cytosol]
   Genes: AL483_RS11430 and AL483_RS07460 and AL483_RS08130 and AL483_RS11435 and AL483_RS07455

21. putrescine transport via ABC system (rxn05163_c0), EC 3.6.3.31
   H2O [cytosol] + ATP [cytosol] + Putrescine [extracellular space] => ADP [cytosol] + Phosphate [cytosol] + H+ [cytosol] + Putrescine [cytosol]
   Genes: AL483_RS06325 and AL483_RS06315 and AL483_RS06320 and AL483_RS06330

22. Glycine betaine transport via ABC system (rxn05181_c0), EC 3.A.1.12.-
   H2O [cytosol] + ATP [cytosol] + BET [extracellular space] => ADP [cytosol] + Phosphate [cytosol] + H+ [cytosol] + BET [cytosol]
   Genes: (AL483_RS10245 and AL483_RS07985) or AL483_RS07980 or AL483_RS07985

23. formate transport in via proton symport (rxn05559_c0)
   Formate [extracellular space] + H+ [extracellular space] <=> Formate [cytosol] + H+ [cytosol]
   Genes: AL483_RS00740 and AL483_RS00320

24. nonpolar-amino-acid-transporting ATPase (rxn05165_c0), EC 3.6.3.22
   H2O [cytosol] + ATP [cytosol] + L-Proline [extracellular space] => ADP [cytosol] + Phosphate [cytosol] + H+ [cytosol] + L-Proline [cytosol]
   Genes: AL483_RS07980

25. manganese transport in via proton symport (rxn05618_c0), EC 2.A.55.-.-
   Mn2+ [extracellular space] + H+ [extracellular space] => Mn2+ [cytosol] + H+ [cytosol]
   Genes: AL483_RS06300

26. Carnitine-ABC transport (rxn05180_c0)
   H2O [cytosol] + ATP [cytosol] + Carnitine [extracellular space] => ADP [cytosol] + Phosphate [cytosol] + H+ [cytosol] + Carnitine [cytosol]
   Genes: AL483_RS00165 and AL483_RS00175 and AL483_RS11315 and AL483_RS00170 and AL483_RS00180

27. monosaccharide-transporting ATPase (rxn05160_c0), EC 3.6.3.17
   H2O [cytosol] + ATP [cytosol] + D-Ribose [extracellular space] => ADP [cytosol] + Phosphate [cytosol] + H+ [cytosol] + D-Ribose [cytosol]
   Genes: AL483_RS10415 or AL483_RS10410

28. Crotono-betaine ABC transport (rxn05192_c0)
   H2O [cytosol] + ATP [cytosol] + crotonobetaine [extracellular space] => ADP [cytosol] + Phosphate [cytosol] + H+ [cytosol] + crotonobetaine [cytosol]
   Genes: AL483_RS10245 and AL483_RS07985

29. thiamine transport via ABC system (rxn05177_c0), EC 7.6.2.p
   H2O [cytosol] + ATP [cytosol] + Thiamin [extracellular space] => ADP [cytosol] + Phosphate [cytosol] + H+ [cytosol] + Thiamin [cytosol]
   Genes: AL483_RS06440 and AL483_RS06445

Genes: AL483_RS08550, AL483_RS06410, AL483_RS08100, AL483_RS02820, AL483_RS00435, AL483_RS01575, AL483_RS00095, AL483_RS11950, AL483_RS11035, AL483_RS11250, AL483_RS11430, AL483_RS07460, AL483_RS08130, AL483_RS11435, AL483_RS07455, AL483_RS00165, AL483_RS00175, AL483_RS11315, AL483_RS00170, AL483_RS00180, AL483_RS05040, AL483_RS06315, AL483_RS06325, AL483_RS06320, AL483_RS06330, AL483_RS03290, AL483_RS10365, AL483_RS10245, AL483_RS07985, AL483_RS07980, AL483_RS00740, AL483_RS00320, AL483_RS06300, AL483_RS04935, AL483_RS04930, AL483_RS04605, AL483_RS09390, AL483_RS10415, AL483_RS10410, AL483_RS06440, AL483_RS06445